Glycine, serine and threonine metabolism in Lacticaseibacillus paracasei subsp. paracasei 8700:2
Subsystem of Lactobacillus paracasei subsp. paracasei 8700:2 (Tjmoutinho/Lactobacillus), a genome-scale metabolic model of Lacticaseibacillus paracasei subsp. paracasei 8700:2. It holds 20 reactions and 21 genes.
The model file names no subsystems; reactions are grouped by the subsystem or pathway that their identifiers have in BiGG, VMH, KEGG or MetaCyc, so a group may be only a fragment of its pathway.

1. ATP:L-aspartate 4-phosphotransferase (rxn00337_c), EC 2.7.2.4
   ATP + L-Aspartate ⇌ ADP + 4-Phospho-L-aspartate  (cytosol)
   Genes: 537973_._8_._peg_._1236 or 537973_._8_._peg_._2159

2. L-Aspartate-4-semialdehyde:NADP+ oxidoreductase (phosphorylating) (rxn01643_c), EC 1.2.1.11
   NADPH + H+ + 4-Phospho-L-aspartate → NADP + Phosphate + L-Aspartate4-semialdehyde  (cytosol)
   Genes: 537973_._8_._peg_._1238 or 537973_._8_._peg_._1238

3. L-Homoserine:NAD+ oxidoreductase (rxn01301_c), EC 1.1.1.3
   NAD + L-Homoserine ⇌ NADH + H+ + L-Aspartate4-semialdehyde  (cytosol)
   Genes: 537973_._8_._peg_._2158 or 537973_._8_._peg_._2158

4. L-Homoserine:NADP+ oxidoreductase (rxn01302_c), EC 1.1.1.3
   NADP + L-Homoserine ⇌ NADPH + H+ + L-Aspartate4-semialdehyde  (cytosol)
   Genes: 537973_._8_._peg_._2158 or 537973_._8_._peg_._2158

5. ATP:(R)-glycerate 3-phosphotransferase (rxn01102_c), EC 2.7.1.31
   ATP + Glycerate ⇌ ADP + H+ + 3-Phosphoglycerate  (cytosol)
   Genes: 537973_._8_._peg_._2550

6. 3-Phospho-D-glycerate:NAD+ 2-oxidoreductase (rxn01101_c), EC 1.1.1.95
   NAD + 3-Phosphoglycerate ⇌ NADH + H+ + 3-Phosphonooxypyruvate  (cytosol)
   Genes: 537973_._8_._peg_._30

7. D-Glycerate:NADP+ 2-oxidoreductase (rxn01013_c), EC 1.1.1.79, 1.1.1.81
   NADP + Glycerate ⇌ NADPH + H+ + Hydroxypyruvate  (cytosol)
   Genes: 537973_._8_._peg_._1346 or 537973_._8_._peg_._1346

8. D-Glycerate:NAD+ 2-oxidoreductase (rxn01011_c), EC 1.1.1.26, 1.1.1.29, 1.1.1.81
   NAD + Glycerate ⇌ NADH + H+ + Hydroxypyruvate  (cytosol)
   Genes: 537973_._8_._peg_._1346 or 537973_._8_._peg_._1346 or 537973_._8_._peg_._1346

9. ATP:L-homoserine O-phosphotransferase (rxn01300_c), EC 2.7.1.39
   ATP + L-Homoserine ⇌ ADP + H+ + O-Phospho-L-homoserine  (cytosol)
   Genes: 537973_._8_._peg_._2156

10. O-phospho-L-homoserine phosphate-lyase (adding water;L-threonine-forming) (rxn01069_c), EC 4.2.3.1, 4.2.99.2
   H2O + O-Phospho-L-homoserine → Phosphate + L-Threonine  (cytosol)
   Genes: 537973_._8_._peg_._2157

11. L-threonine ammonia-lyase (2-oxobutanoate-forming) (rxn00737_c), EC 4.3.1.19
   L-Threonine → NH3 + 2-Oxobutyrate  (cytosol)
   Genes: 537973_._8_._peg_._2181

12. L-Arginine:glycine amidinotransferase (rxn00404_c), EC 2.1.4.1
   Glycine + L-Arginine ⇌ Ornithine + Glycocyamine  (cytosol)
   Genes: 537973_._8_._peg_._1556

13. rxn12191 (rxn12191_c), EC 1.1.1.-, 1.1.1.1
   NADP + Choline ⇌ NADPH + H+ + Betaine aldehyde  (cytosol)
   Genes: 537973_._8_._peg_._2223 or 537973_._8_._peg_._2705

14. choline dehydrogenase (rxn10770_c), EC 1.1.1.1
   NAD + Choline ⇌ NADH + H+ + Betaine aldehyde  (cytosol)
   Genes: 537973_._8_._peg_._2223 or 537973_._8_._peg_._2705

15. L-cystathionine cysteine-lyase (deaminating; 2-oxobutanoate-forming) (rxn00742_c), EC 4.4.1.1
   H2O + Cystathionine → NH3 + L-Cysteine + 2-Oxobutyrate  (cytosol)
   Genes: 537973_._8_._peg_._2529

16. L-serine ammonia-lyase (rxn00165_c), EC 4.2.1.13, 4.3.1.17, 4.3.1.19
   L-Serine → NH3 + Pyruvate  (cytosol)
   Genes: 537973_._8_._peg_._296 and 537973_._8_._peg_._297

17. dihydrolipoylprotein:NAD+ oxidoreductase (rxn06493_c), EC 1.8.1.4
   NAD + Dihydrolipolprotein ⇌ NADH + H+ + Lipoylprotein  (cytosol)
   Genes: 537973_._8_._peg_._322 or 537973_._8_._peg_._322

18. 5,10-Methylenetetrahydrofolate:glycine hydroxymethyltransferase (rxn00692_c), EC 2.1.2.1
   H2O + Glycine + 5-10-Methylenetetrahydrofolate ⇌ L-Serine + Tetrahydrofolate  (cytosol)
   Genes: 537973_._8_._peg_._337

19. L-serine hydro-lyase [adding 1-C-(indol-3-yl)glycerol 3-phosphate; L-tryptophan and glyceraldehyde-3-phosphate-forming] (rxn01964_c), EC 4.2.1.20
   L-Serine + Indoleglycerol phosphate → H2O + L-Tryptophan + Glyceraldehyde3-phosphate  (cytosol)
   Genes: 537973_._8_._peg_._1221 and 537973_._8_._peg_._1222

20. S-aminomethyldihydrolipoylprotein:(6S)-tetrahydrofolate aminomethyltransferase (ammonia-forming) (rxn06600_c), EC 2.1.2.10
   Tetrahydrofolate + S-Aminomethyldihydrolipoylprotein → NH3 + 5-10-Methylenetetrahydrofolate + Dihydrolipolprotein  (cytosol)
   Genes: 537973_._8_._peg_._322 or 537973_._8_._peg_._779

Genes: 537973_._8_._peg_._296, 537973_._8_._peg_._297, 537973_._8_._peg_._322, 537973_._8_._peg_._1236, 537973_._8_._peg_._2159, 537973_._8_._peg_._2550, 537973_._8_._peg_._337, 537973_._8_._peg_._2158, 537973_._8_._peg_._1238, 537973_._8_._peg_._2181, 537973_._8_._peg_._1346, 537973_._8_._peg_._2156, 537973_._8_._peg_._1556, 537973_._8_._peg_._2223, 537973_._8_._peg_._2705, 537973_._8_._peg_._2157, 537973_._8_._peg_._30, 537973_._8_._peg_._779, 537973_._8_._peg_._2529, 537973_._8_._peg_._1221, 537973_._8_._peg_._1222